One subsystem of E. coli iJR904 (bioasp/meneco-pp), a genome-scale metabolic model of an organism or community that the file does not name: 13 reactions.
The model file names no subsystems; reactions are grouped by the subsystem or pathway that their identifiers have in BiGG, VMH, KEGG or MetaCyc, so a group may be only a fragment of its pathway.

- D-Glycerate 2-phosphate ⇌ Phosphoenolpyruvate + H2O in the cytosol. Enolase (EC 4.2.1.11), no gene assigned.
- ADPglucose C16H23N5O15P2 → Glycogen C6H10O5 + ADP C10H12N5O10P2 + H+ in the cytosol. Glycogen synthase (ADPGlc) (EC 2.4.1.21), no gene assigned.
- Glycogen C6H10O5 + Phosphate → D-Glucose 1-phosphate in the cytosol. Glycogen phosphorylase, no gene assigned.
- D-Glucose 1-phosphate + H2O → Phosphate + glc-D in the cytosol. Glucose-1-phosphatase (EC 3.1.3.10), no gene assigned.
- ATP C10H12N5O13P3 + glc-D → ADP C10H12N5O10P2 + H+ + D-Glucose 6-phosphate in the cytosol. Hexokinase (D-glucose:ATP) (EC 2.7.1.1, 2.7.1.2), no gene assigned.
- CoA + NAD+ + Pyruvate → CO2 + Acetyl-CoA + NADH in the cytosol. Pyruvate dehydrogenase (EC 1.2.1, 1.2.1.51, 1.2.4.1), no gene assigned.
- D-Glycerate 2-phosphate ⇌ 3-Phospho-D-glycerate in the cytosol. Phosphoglycerate mutase (EC 5.4.2.1, 5.4.2.11, 5.4.2.12), no gene assigned.
- 3-Phospho-D-glycerate + ATP C10H12N5O13P3 ⇌ ADP C10H12N5O10P2 + 3-Phospho-D-glyceroyl phosphate in the cytosol. Phosphoglycerate kinase (EC 2.7.2.3), no gene assigned.
- Glyceraldehyde 3-phosphate + NAD+ + Phosphate ⇌ H+ + 3-Phospho-D-glyceroyl phosphate + NADH in the cytosol. Glyceraldehyde-3-phosphate dehydrogenase (EC 1.2.1.12, 1.2.1.59), no gene assigned.
- ATP C10H12N5O13P3 + H2O + Pyruvate → Phosphoenolpyruvate + 2 H+ + Phosphate + AMP C10H12N5O7P in the cytosol. Phosphoenolpyruvate synthase (EC 2.7.9.2), no gene assigned.
- D-Fructose 1,6-bisphosphate ⇌ Glyceraldehyde 3-phosphate + Dihydroxyacetone phosphate in the cytosol. Fructose-bisphosphate aldolase (EC 4.1.2.13), no gene assigned.
- D-Fructose 1,6-bisphosphate + H2O → Phosphate + D-Fructose 6-phosphate in the cytosol. Fructose-bisphosphatase (EC 3.1.3.11), no gene assigned.
- ATP C10H12N5O13P3 + D-Fructose 6-phosphate → ADP C10H12N5O10P2 + H+ + D-Fructose 1,6-bisphosphate in the cytosol. Phosphofructokinase (EC 2.7.1.11), no gene assigned.

Subsystem: Glycolysis / Gluconeogenesis